One subsystem of AGORA 1.03 Olsenella profusa F019501, a genome-scale metabolic model of Olsenella profusa F019501: 24 reactions and 14 genes.

- chorismate + L-glutamine => 4-amino-4-deoxychorismate + L-glutamate(1-) in the cytosol. 4-amino-4-deoxychorismate synthase (EC 2.6.1.85), encoded by g.207382.CDS.94.
- ATP + Dihydropteroate + L-glutamate(1-) => ADP + 7,8-Dihydrofolate + H+ + phosphate in the cytosol. dihydrofolate synthase (EC 6.3.2.12, 6.3.2.17), encoded by g.207382.CDS.1531 and g.207382.CDS.1531.
- 7,8-Dihydrofolate + NADP+ <=> Folate + NADPH in the cytosol. dihydrofolate reductase, encoded by g.207382.CDS.1271.
- 7,8-Dihydrofolate + H+ + NADPH <=> NADP+ + 5,6,7,8-Tetrahydrofolate in the cytosol. Dihydrofolate Reductase (EC 1.5.1.3), encoded by g.207382.CDS.1271.
- ATP + L-glutamate(1-) + 5,6,7,8-Tetrahydrofolate => ADP + H+ + phosphate + Tetrahydrofolyl-[Glu](2) in the cytosol. TetrahydrofolateL-glutamate gamma-ligase (ADP-forming) (EC 6.3.2.17), encoded by g.207382.CDS.1531 and g.207382.CDS.1531.
- ATP + Formate + 5,6,7,8-Tetrahydrofolate => 10-Formyltetrahydrofolate + ADP + phosphate in the cytosol. Formate-Tetrahydrofolate Ligase, encoded by g.207382.CDS.1256.
- 10-Formyltetrahydrofolate + ATP + 4 L-glutamate(1-) => 10-formyltetrahydrofolate-[Glu](5) + ADP + 3 H2O + H+ + phosphate in the cytosol. Folylpolyglutamate Synthetase (10Fthf), encoded by g.207382.CDS.1531 and g.207382.CDS.1531.
- H2O + 5,10-Methenyltetrahydrofolate <=> 10-Formyltetrahydrofolate + H+ in the cytosol. Methenyltetrahydrofolate Cyclohydrolase (EC 1.5.1.15, 3.5.4.9), encoded by g.207382.CDS.1256 or (g.207382.CDS.1496 and g.207382.CDS.1496).
- 5-Formiminotetrahydrofolate + L-glutamate(1-) <=> N-Formimidoyl-L-glutamate + H+ + 5,6,7,8-Tetrahydrofolate in the cytosol. Glutamate formiminotransferase (EC 2.1.2.5) @ Glutamate formyltransferase, encoded by g.207382.CDS.260.
- Glycine + NAD+ + 5,6,7,8-Tetrahydrofolate => CO2 + 5,10-Methylenetetrahydrofolate + NADH + Ammonium in the cytosol. Glycine Cleavage System (EC 1.4.4.2, 1.8.1.4, 2.1.2.10), encoded by g.207382.CDS.2422.
- 5-Methyltetrahydrofolate + NADP+ <=> 2 H+ + 5,10-Methylenetetrahydrofolate + NADPH in the cytosol. methylenetetrahydrofolate reductase NADPH2, encoded by g.207382.CDS.2062.
- 5,10-Methylenetetrahydrofolate + NADP+ <=> 5,10-Methenyltetrahydrofolate + NADPH in the cytosol. Methylenetetrahydrofolate Dehydrogenase (NADP) (EC 1.5.1.5), encoded by g.207382.CDS.1496 and g.207382.CDS.1496.
- 5-formyltetrahydrofolate(2-) + H+ <=> H2O + 5,10-Methenyltetrahydrofolate in the cytosol. aminomethyltransferase, encoded by g.207382.CDS.2422.
- 5-Formiminotetrahydrofolate + 2 H+ <=> 5,10-Methenyltetrahydrofolate + Ammonium in the cytosol. Formiminotetrahydrofolate Cyclodeaminase (Ec 4.3.1.4), encoded by g.207382.CDS.1935.
- 5,10-Methylenetetrahydrofolate + NAD+ <=> 5,10-Methenyltetrahydrofolate + NADH in the cytosol. Methylenetetrahydrofolate Dehydrogenase (NAD) (EC 1.5.1.15), no gene assigned.
- 5-Methyltetrahydrofolate + NAD+ <=> 2 H+ + 5,10-Methylenetetrahydrofolate + NADH in the cytosol. 5-Methyltetrahydrofolate:NAD+ Oxidoreductase / Ec:1.5.1.20, encoded by g.207382.CDS.2062.
- 2-Amino-4-hydroxy-6-hydroxymethyl-7,8-dihydropteridine + 4-Aminobenzoate => Dihydropteroate + H2O in the cytosol. dihydropteroate synthase, encoded by g.207382.CDS.509.
- 5-formyltetrahydrofolate(2-) + ATP => ADP + 5,10-Methenyltetrahydrofolate + phosphate in the cytosol. 5-Formethyltetrahydrofolate Cyclo-Ligase (EC 6.3.3.2), encoded by g.207382.CDS.1922 or g.207382.CDS.1500.
- 2-Amino-4-hydroxy-6-hydroxymethyl-7,8-dihydropteridine + ATP => 2-Amino-4-hydroxy-6-hydroxymethyl-7,8-dihydropteridine diphosphate + AMP + H+ in the cytosol. 2-amino-4-hydroxy-6-hydroxymethyldihydropteridine diphosphokinase, encoded by g.207382.CDS.509.
- 2-Amino-4-hydroxy-6-hydroxymethyl-7,8-dihydropteridine diphosphate + 4-Aminobenzoate => Dihydropteroate + Diphosphate in the cytosol. dihydropteroate synthase (EC 2.5.1.15), encoded by g.207382.CDS.509.
- GTP + H2O => Formamidopyrimidine nucleoside triphosphate in the cytosol. GTP 7, 8-8, 9-Dihydrolase (EC 3.5.4.16), encoded by g.207382.CDS.28 or g.207382.CDS.233.
- Formamidopyrimidine nucleoside triphosphate + H2O => 2,5-Diaminopyrimidine nucleoside triphosphate + Formate + H+ in the cytosol. Formamidopyrimidine Nucleoside Triphosphate 7, 8-8, 9-Dihydrolase (EC 3.5.4.16), encoded by g.207382.CDS.28 or g.207382.CDS.233.
- 2,5-Diaminopyrimidine nucleoside triphosphate => 2,5-Diamino-6-(5-triphosphoryl-3,4-trihydroxy-2-oxopentyl)- amino-4-oxopyrimidine in the cytosol. GTP 7, 8-8, 9-Dihydrolase (EC 3.5.4.16), encoded by g.207382.CDS.28 or g.207382.CDS.233.
- 7,8-dihydroneopterin 3-triphosphate(4-) + H2O => 2,5-Diamino-6-(5-triphosphoryl-3,4-trihydroxy-2-oxopentyl)- amino-4-oxopyrimidine in the cytosol. 2-Amino-4-Hydroxy-6- (Erythro-1, 2, 3-Trihydroxypropyl) Dihydropteridine Triphosphate 7, 8-8, 9-Dihydrolase (EC 3.5.4.16), encoded by g.207382.CDS.28 or g.207382.CDS.233.

Subsystem: Folate metabolism